Pyrimidine metabolism in Neisseria meningitidis serogroup B (strain alpha710)
Subsystem of Path2Models BMID000000142328, a genome-scale metabolic model of Neisseria meningitidis serogroup B (strain alpha710). It holds 40 reactions and 37 genes.
The model assigns no subsystems; reactions are grouped by the KEGG pathway of their KEGG reaction, so a group may be only a fragment of its pathway. Arrows are two-way because the pipeline did not curate directions.

reaction | equation | compartment | EC | gene rule | PMID
MNXR56029_i: ATP:UMP phosphotransferase | UDP + ADP <-> ATP + UMP(2-) | intracellular | 2.7.4.14, 2.7.4.22, 2.7.4.25, 2.7.4.4 | NMBB_2416 or NMBB_1431 | -
MNXR56037_i: UMP:diphosphate phospho-alpha-D-ribosyltransferase | uracil + 5-phosphoribosyl diphosphate <-> diphosphate(3-) + UMP(2-) | intracellular | 2.4.2.9 | NMBB_0875 | -
MNXR55810_i: Orotidine-5'-phosphate:diphosphate phospho-alpha-D-ribosyl-transferase | orotate + 5-phosphoribosyl diphosphate <-> diphosphate(3-) + orotidine 5'-phosphate(3-) | intracellular | 2.4.2.10 | NMBB_2138 | -
MNXR3967_i: orotidine-5'-phosphate carboxy-lyase (UMP-forming) | H(+) + orotidine 5'-phosphate(3-) <-> CO(2) + UMP(2-) | intracellular | 4.1.1.23 | NMBB_0924 | -
MNXR3875_i: Uridine 5'-monophosphate phosphohydrolase | H2O + UMP(2-) <-> uridine + phosphate | intracellular | 3.1.3.1, 3.1.3.2, 3.1.3.25, 3.1.3.31, 3.1.3.5, 3.1.4.16 | NMBB_1061 | -
MNXR3903_i: Uridine triphosphate pyrophosphohydrolase | H(+) + diphosphate(3-) + UMP(2-) <-> UTP (3-) + H2O | intracellular | 3.1.3.31, 3.1.4.1, 3.6.1.19, 3.6.1.23, 3.6.1.8, 3.6.1.9 | NMBB_0714 | -
MNXR59158_i: UTP:RNA uridylyltransferase | diphosphate(3-) + A 3'-phosphopolynucleotide <-> UTP (3-) + A 3'-phosphopolynucleotide | intracellular | 2.7.7.48, 2.7.7.52, 2.7.7.6 | NMBB_0136 or NMBB_0138 or NMBB_0171 or NMBB_1905 | -
MNXR59153_i: polyribonucleotide:phosphate uridylyltransferase | UDP + A 3'-phosphopolynucleotide <-> A 3'-phosphopolynucleotide + phosphate | intracellular | 2.7.7.8 | NMBB_0855 | -
MNXR59157_i: CTP:RNA cytidylyltransferase (DNA-directed) | A 3'-phosphopolynucleotide + CTP(3-) <-> diphosphate(3-) + A 3'-phosphopolynucleotide | intracellular | 2.7.7.48, 2.7.7.6 | NMBB_0136 or NMBB_0138 or NMBB_0171 or NMBB_1905 | -
MNXR59155_i: polyribonucleotide:phosphate cytidylyltransferase | CDP + A 3'-phosphopolynucleotide <-> A 3'-phosphopolynucleotide + phosphate | intracellular | 2.7.7.8 | NMBB_0855 | -
MNXR14584_i: Deoxycytidine triphosphate:DNA deoxynucleotidyltransferase (DNA-directed) | diphosphate(3-) + DNA <-> dCTP(3-) + DNA | intracellular | 2.7.7.7 | NMBB_0797 or NMBB_0869 or NMBB_1102 or NMBB_1603 or NMBB_1740 or NMBB_1797 or NMBB_2088 or NMBB_2169 or NMBB_2271 | -
MNXR55764_i: ATP:dCDP phosphotransferase | H(+) + ATP + dCDP <-> dCTP(3-) + ADP | intracellular | 2.7.4.6 | NMBB_1439 | -
MNXR1475_i: dCTP aminohydrolase | H(+) + H2O + dCTP(3-) <-> NH4(+) + dUTP(3-) | intracellular | 3.5.4.13, 3.5.4.14 | NMBB_0953 | -
MNXR1816_i: dUTP nucleotidohydrolase | H2O + dUTP(3-) <-> H(+) + diphosphate(3-) + dUMP | intracellular | 3.6.1.19, 3.6.1.23 | NMBB_0999 or NMBB_0714 | -
MNXR56041_i: ATP:dUMP phosphotransferase | dUDP + ADP <-> dUMP + ATP | intracellular | 2.7.4.14, 2.7.4.22, 2.7.4.25, 2.7.4.4, 2.7.4.9, 2.7.4.- | NMBB_0749 | -
MNXR5095_i: 5,10-Methylenetetrahydrofolate:dUMP C-methyltransferase | (6R)-5,10-methylenetetrahydrofolate + dUMP <-> dTMP + dihydrofolate(2-) | intracellular | 2.1.1.45 | NMBB_1960 | -
MNXR55303_i: ATP:dTMP phosphotransferase | dTDP + ADP <-> dTMP + ATP | intracellular | 2.7.4.12, 2.7.4.9 | NMBB_0749 | -
MNXR3878_i: Thymidylate 5'-phosphohydrolase | H2O + dTMP <-> thymidine + phosphate | intracellular | 3.1.3.35, 3.1.3.5 | NMBB_1061 | -
MNXR14585_i: deoxythymidine triphosphate:DNA deoxynucleotidyltransferase (DNA-directed) | diphosphate(3-) + DNA <-> dTTP(3-) + DNA | intracellular | 2.7.7.7 | NMBB_0797 or NMBB_0869 or NMBB_1102 or NMBB_1603 or NMBB_1740 or NMBB_1797 or NMBB_2088 or NMBB_2169 or NMBB_2271 | -
MNXR55761_i: ATP:dTDP phosphotransferase | H(+) + dTDP + ATP <-> dTTP(3-) + ADP | intracellular | 2.7.4.6 | NMBB_1439 | -
MNXR55763_i: ATP:dUDP phosphotransferase | H(+) + ATP + dUDP <-> dUTP(3-) + ADP | intracellular | 2.7.4.6 | NMBB_1439 | -
MNXR1476_i: CTP aminohydrolase | H(+) + H2O + CTP(3-) <-> UTP (3-) + NH4(+) | intracellular | 3.5.4.13 | NMBB_0953 | -
MNXR1317_i: UTP:ammonia ligase (ADP-forming) | 2 H(+) + CTP(3-) + ADP + phosphate <-> UTP (3-) + NH4(+) + ATP | intracellular | 6.3.4.2 | NMBB_1778 | -
MNXR55759_i: ATP:UDP phosphotransferase | H(+) + UDP + ATP <-> UTP (3-) + ADP | intracellular | 2.7.4.6 | NMBB_1439 | -
MNXR32700_i: UTP:L-glutamine amido-ligase (ADP-forming) | 2 H(+) + CTP(3-) + ADP + L-glutamate + phosphate <-> UTP (3-) + H2O + ATP + L-glutamine zwitterion | intracellular | 6.3.4.2 | NMBB_1778 | -
MNXR33037_i: hydrogen-carbonate:L-glutamine amido-ligase (ADP-forming, carbamate-phosphorylating) | H2O + 2 ATP + L-glutamine zwitterion + bicarbonate <-> 2 H(+) + carbamoyl phosphate(2-) + 2 ADP + L-glutamate + phosphate | intracellular | 6.3.5.5 | NMBB_2073 or NMBB_2113 or NMBB_2117 | -
MNXR856_i: carbamoyl-phosphate:L-aspartate carbamoyltransferase | H(+) + N-carbamoyl-L-aspartate(2-) + phosphate <-> carbamoyl phosphate(2-) + L-aspartate(1-) | intracellular | 2.1.3.2 | NMBB_0111 or NMBB_0112 | -
MNXR9364_i: (S)-dihydroorotate:fumarate oxidoreductase | orotate + succinate(2-) <-> (S)-dihydroorotate + fumarate(2-) | intracellular | 1.3.98.1 | NMBB_0242 | -
MNXR1576_i: (S)-dihydroorotate amidohydrolase | H2O + (S)-dihydroorotate <-> H(+) + N-carbamoyl-L-aspartate(2-) | intracellular | 3.5.2.3 | NMBB_0763 | -
MNXR59294_i: (S)-dihydroorotate:quinone oxidoreductase | orotate + a quinol <-> a quinone + (S)-dihydroorotate | intracellular | 1.3.5.2 | NMBB_0242 | -
MNXR5700_i: (S)-dihydroorotate:NAD+ oxidoreductase | H(+) + NADH(2-) + orotate <-> (S)-dihydroorotate + NAD(+) | intracellular | 1.3.1.14, 1.3.3.2, 1.3.99.11 | NMBB_0242 | -
MNXR55760_i: ATP:CDP phosphotransferase | H(+) + CDP + ATP <-> CTP(3-) + ADP | intracellular | 2.7.4.3, 2.7.4.6 | NMBB_1439 | -
MNXR55182_i: ATP:CMP phosphotransferase | CDP + ADP <-> ATP + CMP | intracellular | 2.7.4.14, 2.7.4.25, 2.7.4.3 | NMBB_1431 | -
MNXR3877_i: Cytidine-5'-monophosphate phosphohydrolase | H2O + CMP <-> cytidine + phosphate | intracellular | 3.1.3.1, 3.1.3.2, 3.1.3.5 | NMBB_1061 | -
MNXR55892_i: 2'-Deoxyuridine 5'-diphosphate:oxidized-thioredoxin 2'-oxidoreductase | thioredoxin + UDP <-> thioredoxin disulfide + H2O + dUDP | intracellular | 1.17.4.1 | NMBB_1415 or NMBB_1419 | -
MNXR5117_i: NADPH:oxidized-thioredoxin oxidoreductase | H(+) + thioredoxin disulfide + NADPH <-> thioredoxin + NADP(+) | intracellular | 1.6.4.5, 1.8.1.9 | NMBB_1463 | -
MNXR55890_i: 2'-Deoxycytidine diphosphate:oxidized-thioredoxin 2'-oxidoreductase | thioredoxin + CDP <-> thioredoxin disulfide + H2O + dCDP | intracellular | 1.17.4.1 | NMBB_1415 or NMBB_1419 | -
MNXR55188_i: ATP:dCMP phosphotransferase | dCDP + ADP <-> dCMP(2-) + ATP | intracellular | 2.7.4.14, 2.7.4.25, 2.7.4.- | NMBB_1431 | -
MNXR3876_i: 2'-Deoxycytidine 5'-monophosphate phosphohydrolase | H2O + dCMP(2-) <-> 2'-deoxycytidine + phosphate | intracellular | 3.1.3.-, 3.1.3.5 | NMBB_1061 | -
MNXR55753_i: dCDP nucleotidohydrolase | H2O + dCDP <-> H(+) + dCMP(2-) + phosphate | intracellular | 3.6.1.12, 3.6.1.15, 3.6.1.19, 3.6.1.6, 3.6.1.9 | NMBB_1431 | -